Achromobacter xylosoxidans GCA_001275875.1 (cristalzucsd/Achromobacter_xylosoxidans): Membrane Lipid Metabolism
Organism: Achromobacter xylosoxidans
43 reactions and 42 genes.
The model file names no subsystems; reactions are grouped by the subsystem or pathway that their identifiers have in BiGG, VMH, KEGG or MetaCyc, so a group may be only a fragment of its pathway.

1. Acyl-CoA dehydrogenase (octadecanoyl-CoA) (ACOAD8f)
   Stearoyl-CoA (n-C18:0CoA) + FAD ⇌ FADH2 + Trans-Octadec-2-enoyl-CoA  (cytoplasm)
   Genes: G_KOQ41199__46__1

2. 3-hydroxyacyl-CoA dehydratase (3-hydroxyoctadecanoyl-CoA) (ECOAH8), EC 4.2.1.134, 4.2.1.17
   (S)-3-Hydroxyoctadecanoyl-CoA ⇌ Trans-Octadec-2-enoyl-CoA + H2O  (cytoplasm)
   Genes: G_KOQ46770__46__1 or G_KOQ46771__46__1 or G_KOQ38713__46__1 or G_KOQ44401__46__1 or G_KOQ46635__46__1 or G_KOQ39375__46__1 or G_KOQ36990__46__1 or G_KOQ38160__46__1 or G_KOQ40793__46__1 or G_KOQ41197__46__1 or G_KOQ40950__46__1 or G_KOQ42021__46__1

3. 3-cis-2-trans-enoyl-CoA isomerase (CTECOAI8), EC 5.3.3.8
   Octadecenoyl-CoA (n-C18:1CoA) ⇌ Trans-Octadec-2-enoyl-CoA  (cytoplasm)
   Genes: G_KOQ41197__46__1

4. Acyl-CoA dehydrogenase (dodecanoyl-CoA) (ACOAD5f), EC 1.3.99.3, 1.3.99.-, 1.3.3.6, 1.3.8.8, 1.3.8.7
   Dodecanoyl-CoA (n-C12:0CoA) + FAD ⇌ FADH2 + Trans-Dodec-2-enoyl-CoA  (cytoplasm)
   Genes: G_KOQ46633__46__1 or G_KOQ38162__46__1 or G_KOQ42204__46__1

5. 3-hydroxyacyl-CoA dehydratase (3-hydroxydodecanoyl-CoA) (ECOAH5), EC 4.2.1.17, 4.2.1.74
   (S)-3-Hydroxydodecanoyl-CoA ⇌ H2O + Trans-Dodec-2-enoyl-CoA  (cytoplasm)
   Genes: G_KOQ46770__46__1 or G_KOQ46771__46__1 or G_KOQ38713__46__1 or G_KOQ44401__46__1 or G_KOQ46635__46__1 or G_KOQ39375__46__1 or G_KOQ36990__46__1 or G_KOQ38160__46__1 or G_KOQ40793__46__1 or G_KOQ41197__46__1 or G_KOQ40950__46__1 or G_KOQ42021__46__1

6. Acyl-CoA dehydrogenase (octanoyl-CoA) (ACOAD3f), EC 1.3.99.3, 1.3.99.-, 1.3.3.6, 1.3.8.8, 1.3.8.7
   Octanoyl-CoA (n-C8:0CoA) + FAD ⇌ FADH2 + Trans-Oct-2-enoyl-CoA  (cytoplasm)
   Genes: G_KOQ46633__46__1 or G_KOQ38162__46__1 or G_KOQ42204__46__1

7. 3-hydroxyacyl-CoA dehydratase (3-hydroxyoctanoyl-CoA) (ECOAH3), EC 4.2.1.17, 4.2.1.74
   (S)-3-Hydroxyoctanoyl-CoA ⇌ H2O + Trans-Oct-2-enoyl-CoA  (cytoplasm)
   Genes: G_KOQ46770__46__1 or G_KOQ46771__46__1 or G_KOQ46771__46__1 or G_KOQ38713__46__1 or G_KOQ38713__46__1 or G_KOQ38713__46__1 or G_KOQ39375__46__1 or G_KOQ39375__46__1 or G_KOQ38160__46__1 or G_KOQ41197__46__1 or G_KOQ41195__46__1 or G_KOQ40950__46__1 or G_KOQ42021__46__1

8. Acyl-CoA dehydrogenase (hexanoyl-CoA) (ACOAD2f), EC 1.3.99.3
   Hexanoyl-CoA (n-C6:0CoA) + FAD ⇌ FADH2 + Trans-Hex-2-enoyl-CoA  (cytoplasm)
   Genes: G_KOQ41199__46__1

9. 3-hydroxyacyl-CoA dehydratase (3-hydroxyhexanoyl-CoA) (ECOAH2), EC 4.2.1.17, 4.2.1.74
   (S)-3-Hydroxyhexanoyl-CoA ⇌ Trans-Hex-2-enoyl-CoA + H2O  (cytoplasm)
   Genes: G_KOQ46770__46__1 or G_KOQ46771__46__1 or G_KOQ46771__46__1 or G_KOQ38713__46__1 or G_KOQ38713__46__1 or G_KOQ38713__46__1 or G_KOQ39375__46__1 or G_KOQ39375__46__1 or G_KOQ38160__46__1 or G_KOQ41197__46__1 or G_KOQ41195__46__1 or G_KOQ40950__46__1 or G_KOQ42021__46__1

10. Acyl-CoA dehydrogenase (decanoyl-CoA) (ACOAD4f), EC 1.3.99.3
   Decanoyl-CoA (n-C10:0CoA) + FAD ⇌ FADH2 + Trans-Dec-2-enoyl-CoA  (cytoplasm)
   Genes: G_KOQ41199__46__1

11. 3-hydroxyacyl-CoA dehydratase (3-hydroxydecanoyl-CoA) (ECOAH4), EC 4.2.1.17, 4.2.1.74
   (S)-3-Hydroxydecanoyl-CoA ⇌ Trans-Dec-2-enoyl-CoA + H2O  (cytoplasm)

12. Acyl-CoA dehydrogenase (tetradecanoyl-CoA) (ACOAD6f), EC 1.3.99.3, 1.3.8.9, 1.3.99.-, 1.3.3.6, 1.3.8.8, 1.3.8.7
   Tetradecanoyl-CoA (n-C14:0CoA) + FAD ⇌ FADH2 + Trans-Tetradec-2-enoyl-CoA  (cytoplasm)
   Genes: G_KOQ46633__46__1 or G_KOQ38162__46__1 or G_KOQ42204__46__1

13. 3-hydroxyacyl-CoA dehydratase (3-hydroxytetradecanoyl-CoA) (ECOAH6), EC 4.2.1.17, 4.2.1.74
   (S)-3-Hydroxytetradecanoyl-CoA ⇌ H2O + Trans-Tetradec-2-enoyl-CoA  (cytoplasm)

14. 3-cis-2-trans-enoyl-CoA isomerase (CTECOAI6), EC 5.3.3.8
   Tetradecenoyl-CoA (n-C14:1CoA) ⇌ Trans-Tetradec-2-enoyl-CoA  (cytoplasm)
   Genes: G_KOQ41197__46__1

15. 3-hydroxyacyl-CoA dehydrogenase (3-oxooctadecanoyl-CoA), peroxisomal (HACD8), EC 1.1.1.35
   H+ + 3-Oxooctadecanoyl-CoA + NADH ⇌ (S)-3-Hydroxyoctadecanoyl-CoA + NAD+  (cytoplasm)
   Genes: G_KOQ46776__46__1 or G_KOQ40130__46__1 or G_KOQ41195__46__1 or G_KOQ44727__46__1

16. Acetyl-CoA acyltransferase (hexadecanoyl-CoA), (r) (ACACT8r)
   3-Oxooctadecanoyl-CoA + CoA ⇌ Acetyl-CoA + Palmitoyl-CoA (n-C16:0CoA)  (cytoplasm)
   Genes: G_KOQ41198__46__1 or G_KOQ40395__46__1

17. Acetyl-CoA carboxylase (ACCOAC), EC 6.4.1.2
   Acetyl-CoA + ATP + Bicarbonate → H+ + ADP + Phosphate + Malonyl CoA  (cytoplasm)
   Genes: (G_KOQ44095__46__1 and G_KOQ44304__46__1) or G_KOQ43555__46__1 or G_KOQ43226__46__1

18. Malonyl-CoA-ACP transacylase (MCOATA), EC 2.3.1.85, 2.3.1.86, 2.3.1.0, 2.3.1.39, 2.3.1.-
   Malonyl CoA + Acyl carrier protein ⇌ Malonyl-[acyl-carrier protein] + CoA  (cytoplasm)
   Genes: G_KOQ44109__46__1

19. Beta-ketoacyl-ACP synthase (KAS14), EC 2.3.1.180, 2.3.1.85, 2.3.1.86, 2.3.1.179, 2.3.1.-, 2.3.1.41
   H+ + Acetyl-ACP + Malonyl-[acyl-carrier protein] → Acetoacetyl-ACP + CO2 + Acyl carrier protein  (cytoplasm)
   Genes: G_KOQ44112__46__1

20. Acetyl-CoA ACP transacylase (ACOATA), EC 2.3.1.180, 2.3.1.85, 2.3.1.86, 2.3.1.179, 2.3.1.-, 2.3.1.38, 2.3.1.41
   Acetyl-CoA + Acyl carrier protein ⇌ Acetyl-ACP + CoA  (cytoplasm)
   Genes: G_KOQ44112__46__1 or G_KOQ44108__46__1 or G_KOQ39642__46__1

21. Malonyl-ACP decarboxylase (MACPD), EC 4.1.1.87
   H+ + Malonyl-[acyl-carrier protein] → Acetyl-ACP + CO2  (cytoplasm)
   Genes: G_KOQ44112__46__1

22. Beta-ketoacyl-ACP synthase (2) (KAS15), EC 2.3.1.180
   H+ + Acetyl-CoA + Malonyl-[acyl-carrier protein] → Acetoacetyl-ACP + CoA + CO2  (cytoplasm)
   Genes: G_KOQ44108__46__1

23. Acetyl-CoA C-acyltransferase (tetradecanoyl-CoA) (r) (ACACT7r), EC 2.3.1.9, 2.3.1.16, 2.3.1.155
   Acetyl-CoA + Tetradecanoyl-CoA (n-C14:0CoA) ⇌ 3-Oxohexadecanoyl-CoA + CoA  (cytoplasm)
   Genes: G_KOQ44476__46__1 or G_KOQ38882__46__1 or G_KOQ38161__46__1 or G_KOQ36940__46__1 or G_KOQ41174__46__1 or G_KOQ41169__46__1 or G_KOQ41198__46__1 or G_KOQ41194__46__1 or G_KOQ42203__46__1 or G_KOQ40395__46__1

24. 3-hydroxyacyl-CoA dehydrogenase (3-oxohexadecanoyl-CoA) (HACD7), EC 1.1.1.35, 1.1.1.211
   3-Oxohexadecanoyl-CoA + H+ + NADH ⇌ NAD+ + (S)-3-Hydroxyhexadecanoyl-CoA  (cytoplasm)
   Genes: G_KOQ46776__46__1 or G_KOQ40130__46__1 or G_KOQ38160__46__1 or G_KOQ38160__46__1 or G_KOQ41195__46__1 or G_KOQ44727__46__1

25. 3-hydroxyacyl-CoA dehydratase (3-hydroxyhexadecanoyl-CoA) (ECOAH7), EC 4.2.1.17, 4.2.1.74
   (S)-3-Hydroxyhexadecanoyl-CoA ⇌ H2O + Trans-Hexadec-2-enoyl-CoA  (cytoplasm)
   Genes: G_KOQ41197__46__1

26. Acyl-CoA dehydrogenase (hexadecanoyl-CoA) (ACOAD7f), EC 1.3.99.3, 1.3.8.9, 1.3.99.-, 1.3.3.6, 1.3.8.8, 1.3.8.7
   Palmitoyl-CoA (n-C16:0CoA) + FAD ⇌ FADH2 + Trans-Hexadec-2-enoyl-CoA  (cytoplasm)
   Genes: G_KOQ46633__46__1 or G_KOQ38162__46__1 or G_KOQ42204__46__1

27. 3-cis-2-trans-enoyl-CoA isomerase (CTECOAI7), EC 5.3.3.8
   Hexadecenoyl-CoA (n-C16:1CoA) ⇌ Trans-Hexadec-2-enoyl-CoA  (cytoplasm)
   Genes: G_KOQ41197__46__1

28. Acetyl-CoA C-acyltransferase (butanoyl-CoA) (r) (ACACT2r), EC 2.3.1.9, 2.3.1.16
   Acetyl-CoA + Butanoyl-CoA ⇌ 3-Oxohexanoyl-CoA + CoA  (cytoplasm)
   Genes: G_KOQ44476__46__1 or G_KOQ38882__46__1 or G_KOQ38161__46__1 or G_KOQ36940__46__1 or G_KOQ41174__46__1 or G_KOQ41169__46__1 or G_KOQ41198__46__1 or G_KOQ41194__46__1 or G_KOQ42203__46__1 or G_KOQ40395__46__1

29. 3-hydroxyacyl-CoA dehydrogenase (3-oxohexanoyl-CoA) (HACD2), EC 1.1.1.35, 1.1.1.211
   H+ + 3-Oxohexanoyl-CoA + NADH ⇌ NAD+ + (S)-3-Hydroxyhexanoyl-CoA  (cytoplasm)
   Genes: G_KOQ46776__46__1 or G_KOQ40130__46__1 or G_KOQ41195__46__1 or G_KOQ44727__46__1

30. Acetyl-CoA C-acyltransferase (hexanoyl-CoA) (r) (ACACT3r), EC 2.3.1.9
   Acetyl-CoA + Hexanoyl-CoA (n-C6:0CoA) ⇌ 3-Oxooctanoyl-CoA + CoA  (cytoplasm)
   Genes: G_KOQ40395__46__1

31. 3-hydroxyacyl-CoA dehydrogenase (3-oxooctanoyl-CoA) (HACD3), EC 1.1.1.35, 1.1.1.211
   H+ + 3-Oxooctanoyl-CoA + NADH ⇌ NAD+ + (S)-3-Hydroxyoctanoyl-CoA  (cytoplasm)
   Genes: G_KOQ46776__46__1 or G_KOQ40130__46__1 or G_KOQ38160__46__1 or G_KOQ41197__46__1 or G_KOQ41195__46__1 or G_KOQ44727__46__1

32. Acetyl-CoA C-acyltransferase (octanoyl-CoA) (r) (ACACT4r), EC 2.3.1.9, 2.3.1.16
   Acetyl-CoA + Octanoyl-CoA (n-C8:0CoA) ⇌ 3-Oxodecanoyl-CoA + CoA  (cytoplasm)
   Genes: G_KOQ44476__46__1 or G_KOQ38882__46__1 or G_KOQ38161__46__1 or G_KOQ36940__46__1 or G_KOQ41174__46__1 or G_KOQ41169__46__1 or G_KOQ41198__46__1 or G_KOQ41194__46__1 or G_KOQ42203__46__1 or G_KOQ40395__46__1

33. 3-hydroxyacyl-CoA dehydrogenase (3-oxodecanoyl-CoA) (HACD4), EC 1.1.1.35, 1.1.1.211
   H+ + 3-Oxodecanoyl-CoA + NADH ⇌ NAD+ + (S)-3-Hydroxydecanoyl-CoA  (cytoplasm)
   Genes: G_KOQ46776__46__1 or G_KOQ40130__46__1 or G_KOQ38160__46__1 or G_KOQ38160__46__1 or G_KOQ41195__46__1 or G_KOQ44727__46__1

34. Acetyl-CoA C-acyltransferase (decanoyl-CoA) (r) (ACACT5r), EC 2.3.1.9
   Acetyl-CoA + Decanoyl-CoA (n-C10:0CoA) ⇌ 3-Oxododecanoyl-CoA + CoA  (cytoplasm)
   Genes: G_KOQ40395__46__1

35. 3-hydroxyacyl-CoA dehydrogenase (3-oxododecanoyl-CoA) (HACD5), EC 1.1.1.35, 1.1.1.211
   H+ + 3-Oxododecanoyl-CoA + NADH ⇌ NAD+ + (S)-3-Hydroxydodecanoyl-CoA  (cytoplasm)
   Genes: G_KOQ46776__46__1 or G_KOQ40130__46__1 or G_KOQ38160__46__1 or G_KOQ38160__46__1 or G_KOQ41195__46__1 or G_KOQ44727__46__1

36. Acetyl-CoA C-acyltransferase (dodecanoyl-CoA) (r) (ACACT6r), EC 2.3.1.9, 2.3.1.16
   Acetyl-CoA + Dodecanoyl-CoA (n-C12:0CoA) ⇌ 3-Oxotetradecanoyl-CoA + CoA  (cytoplasm)
   Genes: G_KOQ44476__46__1 or G_KOQ38882__46__1 or G_KOQ38161__46__1 or G_KOQ36940__46__1 or G_KOQ41174__46__1 or G_KOQ41169__46__1 or G_KOQ41198__46__1 or G_KOQ41194__46__1 or G_KOQ42203__46__1 or G_KOQ40395__46__1

37. 3-hydroxyacyl-CoA dehydrogenase (3-oxotetradecanoyl-CoA) (HACD6), EC 1.1.1.35, 1.1.1.211
   H+ + 3-Oxotetradecanoyl-CoA + NADH ⇌ NAD+ + (S)-3-Hydroxytetradecanoyl-CoA  (cytoplasm)
   Genes: G_KOQ46776__46__1 or G_KOQ40130__46__1 or G_KOQ38160__46__1 or G_KOQ38160__46__1 or G_KOQ41195__46__1 or G_KOQ44727__46__1

38. Acetyl-CoA C-acetyltransferase (ACACT1r), EC 2.3.1.9
   2 Acetyl-CoA ⇌ Acetoacetyl-CoA + CoA  (cytoplasm)
   Genes: G_KOQ40395__46__1

39. 3-hydroxyacyl-CoA dehydrogenase (acetoacetyl-CoA) (HACD1), EC 1.1.1.35
   H+ + Acetoacetyl-CoA + NADH ⇌ (S)-3-Hydroxybutanoyl-CoA + NAD+  (cytoplasm)
   Genes: G_KOQ46776__46__1 or G_KOQ40130__46__1 or G_KOQ41195__46__1 or G_KOQ44727__46__1 or G_KOQ38160__46__1 or G_KOQ41548__46__1 or G_KOQ41197__46__1

40. 3-hydroxyacyl-CoA dehydratase (3-hydroxybutanoyl-CoA) (ECOAH1), EC 4.2.1.150, 4.2.1.17, 4.2.1.55
   (S)-3-Hydroxybutanoyl-CoA ⇌ H2O + Crotonoyl-CoA  (cytoplasm)
   Genes: G_KOQ46770__46__1 or G_KOQ46771__46__1 or G_KOQ46771__46__1 or G_KOQ38713__46__1 or G_KOQ38713__46__1 or G_KOQ38713__46__1 or G_KOQ39375__46__1 or G_KOQ39375__46__1 or G_KOQ38160__46__1 or G_KOQ41197__46__1 or G_KOQ41195__46__1 or G_KOQ40950__46__1 or G_KOQ42021__46__1

41. Acyl-CoA dehydrogenase (butanoyl-CoA) (ACOAD1fr)
   FADH2 + Crotonoyl-CoA → Butanoyl-CoA + FAD  (cytoplasm)
   Genes: G_KOQ37528__46__1

42. Acyl-CoA dehydrogenase (butanoyl-CoA) (ACOAD1f), EC 1.3.99.3, 1.3.8.1, 1.3.99.-, 1.3.3.6, 1.3.8.7
   Butanoyl-CoA + FAD → FADH2 + Crotonoyl-CoA  (cytoplasm)
   Genes: G_KOQ37528__46__1 or G_KOQ42205__46__1

43. Acetyl-CoA:oxalate CoA-transferase (ACOXT)
   Acetyl-CoA + Oxalate ⇌ Acetate + Oxalyl-CoA  (cytoplasm)
   Genes: G_KOQ46775__46__1